iJL208 with inactive CHTNDAe (jclachance/iJL208): Cell Enveloppe Biosynthesis
Organism: an organism or community that the file does not name
10 reactions and 4 genes.

1. UTP-glucose-1-phosphate uridylyltransferase (irreversible) (GALUi), EC 2.7.7.64, 2.7.7.9
   D-Glucose 1-phosphate + H+ + UTP → Diphosphate + UDPglucose  (cytosol)
   Genes: hit1 [Mfl245]

2. UDP-beta-L-rhamnose synthase (UDPRHMS)
   H+ + NADPH + UDPglucose → H2O + NADP+ + UDP-beta-L-rhamnose  (cytosol)

3. UDP glycosyltransferase Mesoplasma florum (UGT_MF)
   2 1,2-Diacyl-sn-glycerol + 20 H2O + 4 UDPglucose + 11 UDPgalactose + UDPmannose + 4 UDP-beta-L-rhamnose → Capsular polysaccharide Mesoplasma florum + 20 H+ + 20 UDP  (cytosol)

4. Capsular Polysaccharide flipase (Flipase_CPS_MF)
   Capsular polysaccharide Mesoplasma florum [cytosol] ⇌ Capsular polysaccharide Mesoplasma florum [extracellular space]

5. Phosphoglucomutase (PGCM), EC 5.4.2.2, 5.4.2.5
   D-Glucose 1-phosphate ⇌ D-Glucose 6-phosphate  (cytosol)
   Genes: Mfl120

6. Phosphomannomutase (PMANM), EC 5.4.2.8
   D-Mannose 1-phosphate ⇌ D-Mannose 6-phosphate  (cytosol)
   Genes: Mfl120

7. D-galactose transport via PEP:Pyr PTS (GALpts)
   D-galactose [extracellular space] + Phosphoenolpyruvate [cytosol] → D-Galactose-6-phosphate [cytosol] + Pyruvate [cytosol]
   Genes: ptsG_1 [Mfl214] and Mfl565

8. Phosphogalactomutase (PGALM)
   D-Galactose-6-phosphate ⇌ Alpha-D-Galactose 1-phosphate  (cytosol)
   Genes: Mfl120

9. Galactose 1 phosphate uridylyltransferase (GALT), EC 2.7.7.10, 2.7.7.64
   Alpha-D-Galactose 1-phosphate + H+ + UTP → Diphosphate + UDPgalactose  (cytosol)
   Genes: hit1 [Mfl245]

10. Mannose 1 phosphate uridylyltransferase (MANT)
   H+ + D-Mannose 1-phosphate + UTP → Diphosphate + UDPmannose  (cytosol)
   Genes: hit1 [Mfl245]

Genes: hit1, Mfl120, ptsG_1, Mfl565